Pathway: Novobiocin biosynthesis - Staphylococcus aureus subsp. aureus 71193 (MSSA)
KEGG pathway sud00401
Organism: Staphylococcus aureus subsp. aureus 71193 (MSSA) (Prokaryotes > Bacteria > Bacilli > Staphylococcus)
The steps and any description are KEGG's general ones. This genome's genes are matched to them by orthology.
Class: Metabolism > Biosynthesis of other secondary metabolites

## Reactions
- L-Tyrosine <=> 3-(4-Hydroxyphenyl)pyruvate. L-Tyrosine + 2-Oxoglutarate <=> 3-(4-Hydroxyphenyl)pyruvate + L-Glutamate (R00734, EC 2.6.1.9). Catalysed by histidinol-phosphate aminotransferase: ST398NM01_0801, ST398NM01_2728.
- Prephenate => 3-(4-Hydroxyphenyl)pyruvate. Prephenate + NAD+ <=> 3-(4-Hydroxyphenyl)pyruvate + CO2 + NADH + H+ (R01728, EC 1.3.1.12). Catalysed by prephenate dehydrogenase: ST398NM01_1366.
